Cardiolipin Biosynthesis CL(i-12:0/i-16:0/a-15:0/i-17:0) (SMP0052402, PW053310)

Organism: Homo sapiens
Category: Disease

Description:
Cardiolipin (CL) is an important component of the inner mitochondrial membrane where it constitutes about 20% of the total lipid composition. It is essential for the optimal function of numerous enzymes that are involved in mitochondrial energy metabolism. (Wikipedia) Cardiolipin biosynthesis occurs mainly in the mitochondria, but there also exists an alternative synthesis route for CDP-diacylglycerol that takes place in the endoplasmic reticulum. This second route may supplement this pathway. All membrane-localized enzymes are coloured dark green in the image. First, dihydroxyacetone phosphate (or glycerone phosphate) from glycolysis is used by the cytosolic enzyme glycerol-3-phosphate dehydrogenase [NAD(+)] to synthesize sn-glycerol 3-phosphate. Second, the mitochondrial outer membrane enzyme glycerol-3-phosphate acyltransferase esterifies an acyl-group to the sn-1 position of sn-glycerol 3-phosphate to form 1-acyl-sn-glycerol 3-phosphate (lysophosphatidic acid or LPA). Third, the enzyme 1-acyl-sn-glycerol-3-phosphate acyltransferase converts LPA into phosphatidic acid (PA or 1,2-diacyl-sn-glycerol 3-phosphate) by esterifying an acyl-group to the sn-2 position of the glycerol backbone. PA is then transferred to the inner mitochondrial membrane to continue cardiolipin synthesis. Fourth, magnesium-dependent phosphatidate cytidylyltransferase catalyzes the conversion of PA into CDP-diacylglycerol. Fifth, CDP-diacylglycerol--glycerol-3-phosphate 3-phosphatidyltransferase synthesizes phosphatidylglycerophosphate (PGP). Sixth, phosphatidylglycerophosphatase and protein-tyrosine phosphatase dephosphorylates PGP to form phosphatidylglycerol (PG). Last, cardiolipin synthase catalyzes the synthesis of cardiolipin by transferring a phosphatidyl group from a second CDP-diacylglycerol to PG. It requires a divalent metal cation cofactor. Newly synthesized cardiolipins undergo remodeling, a process carried out by the enzyme tafazzin. A mutated tafazzin gene disrupts this post-synthetic remodeling and causes Barth syndrome (BTHS), an X-linked human disease (PMID: 16973164). BTHS patients seem to lack acyl specificity and consequently, many potential cardiolipin species can exist (PMID: 16226238).

Steps:
1. NADH + Dihydroxyacetone phosphate + Hydrogen Ion => NAD + Glycerol 3-phosphate; catalyst: Glycerol-3-phosphate dehydrogenase [NAD(+)], cytoplasmic (GPD1)
2. Isododecanoyl-CoA + Glycerol 3-phosphate => Coenzyme A + LPA(i-12:0/0:0); catalyst: Glycerol-3-phosphate acyltransferase 1, mitochondrial (GPAM)
3. LPA(i-12:0/0:0) + Isohexadecanoyl-CoA => Coenzyme A + PA(i-12:0/i-16:0); catalyst: 1-acyl-sn-glycerol-3-phosphate acyltransferase epsilon (AGPAT5)
4. Cytidine triphosphate + PA(i-12:0/i-16:0) => CDP-DG(i-12:0/i-16:0) + Pyrophosphate; catalyst: Phosphatidate cytidylyltransferase 2 (CDS2); EC 2.7.7.41
5. CDP-DG(i-12:0/i-16:0) + Glycerol 3-phosphate => Cytidine monophosphate + PGP(i-12:0/i-16:0); catalyst: CDP-diacylglycerol--glycerol-3-phosphate 3-phosphatidyltransferase, mitochondrial (PGS1); EC 2.7.8.5
6. Water + PGP(i-12:0/i-16:0) => PG(i-12:0/i-16:0) + Phosphate; catalyst: Phosphatidylglycerophosphatase and protein-tyrosine phosphatase 1 (PTPMT1)
7. CDP-DG(a-15:0/i-17:0) + PG(i-12:0/i-16:0) => Cytidine monophosphate + CL(i-12:0/i-16:0/a-15:0/i-17:0); catalyst: Cardiolipin synthase (CRLS1)

Linked pathways:
Glycolysis via Dihydroxyacetone phosphate

Proteins:
Phosphatidate cytidylyltransferase 2 (CDS2, O95674); Cardiolipin synthase (CRLS1, Q9UJA2); CDP-diacylglycerol--glycerol-3-phosphate 3-phosphatidyltransferase, mitochondrial (PGS1, Q32NB8); Glycerol-3-phosphate acyltransferase 1, mitochondrial (GPAM, Q9HCL2); Glycerol-3-phosphate dehydrogenase [NAD(+)], cytoplasmic (GPD1, P21695); Phosphatidylglycerophosphatase and protein-tyrosine phosphatase 1 (PTPMT1, Q8WUK0); 1-acyl-sn-glycerol-3-phosphate acyltransferase epsilon (AGPAT5, Q9NUQ2)

Metabolites:
CDP-DG(a-15:0/i-17:0); CDP-DG(i-12:0/i-16:0); CL(i-12:0/i-16:0/a-15:0/i-17:0); Coenzyme A; Cytidine monophosphate; Cytidine triphosphate; Dihydroxyacetone phosphate; Glycerol 3-phosphate; Hydrogen Ion; Isododecanoyl-CoA; Isohexadecanoyl-CoA; LPA(i-12:0/0:0); NAD; NADH; PA(i-12:0/i-16:0); PG(i-12:0/i-16:0); PGP(i-12:0/i-16:0); Phosphate; Pyrophosphate; Water

References:
PMID 16678169, PMID 21173190, PMID 22409430, PMID 18238778, PMID 16460752, PMID 24549054, PMID 7772607, PMID 14702039, PMID 17974005